Transport, Outer Membrane in Achromobacter xylosoxidans
Subsystem of Achromobacter xylosoxidans G1413 (cristalzucsd/Achromobacter_xylosoxidans), a genome-scale metabolic model of Achromobacter xylosoxidans. It holds 30 reactions and 14 genes.
The model file names no subsystems; reactions are grouped by the subsystem or pathway that their identifiers have in BiGG, VMH, KEGG or MetaCyc, so a group may be only a fragment of its pathway.

1. Inosine transport via diffusion (extracellular to periplasm)
   Inosine [extracellular] ⇌ Inosine [periplasm]
   Genes: fig|222.441.peg.5675
   MetaNetX MNXR100849

2. Coprogen transport via ton system (extracellular)
   H+ [periplasm] + Coprogen [extracellular] → H+ [cytoplasm] + Coprogen [periplasm]
   Genes: fig|222.441.peg.32 and fig|222.441.peg.5779
   MetaNetX MNXR96875

3. Ferric-dicitrate transport via ton system (extracellular)
   H+ [periplasm] + Fe(III)dicitrate [extracellular] → H+ [cytoplasm] + Fe(III)dicitrate [periplasm]
   Genes: fig|222.441.peg.32
   MetaNetX MNXR99509

4. Fe-enterobactin transport via ton system (extracellular)
   Fe-enterobactin [extracellular] + H+ [periplasm] → H+ [cytoplasm] + Fe-enterobactin [periplasm]
   Genes: fig|222.441.peg.4631 and fig|222.441.peg.32 and fig|222.441.peg.5779
   MetaNetX MNXR99549

5. Fatty acid (dodecanoate) transport via facilitated irreversible diffusion (extracellular to periplasm)
   Dodecanoate (n-C12:0) [extracellular] → Dodecanoate (n-C12:0) [periplasm]
   Genes: fig|222.441.peg.5301
   MetaNetX MNXR97211

6. Tetradecanoate transport via facilitated irreversible diffusion (extracellular to periplasm)
   Tetradecanoate (n-C14:0) [extracellular] → Tetradecanoate (n-C14:0) [periplasm]
   Genes: fig|222.441.peg.5301
   MetaNetX MNXR99092

7. Hexadecanoate transport via facilitated irreversible diffusion (extracellular to periplasm)
   Hexadecanoate (n-C16:0) [extracellular] → Hexadecanoate (n-C16:0) [periplasm]
   Genes: fig|222.441.peg.5301
   Rhea 45257, 45256; MetaNetX MNXR99101

8. Octadecanoate transport via facilitated irreversible diffusion (extracellular to periplasm)
   Octadecanoate (n-C18:0) [extracellular] → Octadecanoate (n-C18:0) [periplasm]
   Genes: fig|222.441.peg.5301
   Rhea 39807, 39808; MetaNetX MNXR99109

9. Octadecenoate (n-C18:1) transport via facilitated irreversible diffusion (extracellular to periplasm)
   Octadecenoate (n-C18:1) [extracellular] → Octadecenoate (n-C18:1) [periplasm]
   Genes: fig|222.441.peg.5301
   Rhea 33658, 33655; MetaNetX MNXR99110

10. Ferrichrome transport via ton system (extracellular)
   H+ [periplasm] + Ferrichrome [extracellular] → H+ [cytoplasm] + Ferrichrome [periplasm]
   Genes: fig|222.441.peg.5779 and fig|222.441.peg.32 and fig|222.441.peg.6157
   MetaNetX MNXR99537

11. Fe(III)hydroxamine transport via ton system (extracellular)
   H+ [periplasm] + Fe(III)hydroxamate [extracellular] → H+ [cytoplasm] + Fe(III)hydroxamate [periplasm]
   Genes: fig|222.441.peg.6157 and fig|222.441.peg.32 and fig|222.441.peg.5779
   MetaNetX MNXR99521

12. Copper transport out via proton antiport
   H+ [extracellular] + Cu+ [cytoplasm] → H+ [cytoplasm] + Cu+ [extracellular]
   Genes: fig|222.441.peg.1218 and fig|222.441.peg.653 and fig|222.441.peg.6405
   MetaNetX MNXR96953

13. Tetradecenoate transport via facilitated irreversible diffusion (extracellular to periplasm)
   Tetradecenoate (n-C14:1) [extracellular] → Tetradecenoate (n-C14:1) [periplasm]
   Genes: fig|222.441.peg.5301
   MetaNetX MNXR99096

14. Hexadecenoate transport via facilitated irreversible diffusion (extracellular to periplasm)
   Hexadecenoate (n-C16:1) [extracellular] → Hexadecenoate (n-C16:1) [periplasm]
   Genes: fig|222.441.peg.5301
   MetaNetX MNXR99102

15. Ferric 2,3-dihydroxybenzoylserine transport via ton system (extracellular)
   H+ [periplasm] + Ferric 2,3-dihydroxybenzoylserine [extracellular] → H+ [cytoplasm] + Ferric 2,3-dihydroxybenzoylserine [periplasm]
   Genes: (fig|222.441.peg.6367 and fig|222.441.peg.5779) or (fig|222.441.peg.5779 and fig|222.441.peg.510)
   MetaNetX MNXR99512

16. Ferroxamine transport via ton system (extracellular)
   H+ [periplasm] + Generic ferrioxamine-Fe-III [extracellular] → H+ [cytoplasm] + Generic ferrioxamine-Fe-III [periplasm]
   Genes: fig|222.441.peg.6157 and fig|222.441.peg.32
   MetaNetX MNXR143102

17. Chloramphenicol transport via TolC system
   H+ [periplasm] + Chloramphenicol [periplasm] → H+ [cytoplasm] + Chloramphenicol [extracellular]
   Genes: fig|222.441.peg.3185 and fig|222.441.peg.389 and fig|222.441.peg.3186
   MetaNetX MNXR96809

18. Fusidic acid transport via TolC system
   Fusidic acid [periplasm] + H+ [periplasm] → H+ [cytoplasm] + Fusidic acid [extracellular]
   Genes: fig|222.441.peg.3185 and fig|222.441.peg.389 and fig|222.441.peg.3186
   MetaNetX MNXR99718

19. Minocycline transport via TolC system
   H+ [periplasm] + Minocycline [periplasm] → H+ [cytoplasm] + Minocycline [extracellular]
   Genes: fig|222.441.peg.3185 and fig|222.441.peg.389 and fig|222.441.peg.3186
   MetaNetX MNXR101583

20. Doxorubicin transport via TolC system
   H+ [periplasm] + Doxorubicin [periplasm] → H+ [cytoplasm] + Doxorubicin [extracellular]
   Genes: fig|222.441.peg.3185 and fig|222.441.peg.389 and fig|222.441.peg.3186
   MetaNetX MNXR97761

21. Tetracycline transport via TolC system
   H+ [periplasm] + Tetracycline [periplasm] → H+ [cytoplasm] + Tetracycline [extracellular]
   Genes: fig|222.441.peg.3185 and fig|222.441.peg.389 and fig|222.441.peg.3186
   MetaNetX MNXR104977

22. Cob(1)alamin transport via ton system (extermal)
   H+ [periplasm] + Cob(I)alamin [extracellular] → H+ [cytoplasm] + Cob(I)alamin [periplasm]
   Genes: fig|222.441.peg.32 and fig|222.441.peg.5779
   MetaNetX MNXR96472

23. Cobinamide transport via ton system (extermal)
   H+ [periplasm] + Cobinamide [extracellular] → H+ [cytoplasm] + Cobinamide [periplasm]
   Genes: fig|222.441.peg.32 and fig|222.441.peg.5779
   MetaNetX MNXR96468

24. 1-O-methyl-Beta-D-glucuronate via diffusion (extracellular)
   1-O-methyl-Beta-D-glucuronate [extracellular] ⇌ 1-O-methyl-Beta-D-glucuronate [periplasm]

25. Adenosylcobalimin transport via ton system (extermal)
   Adenosylcobalamin [extracellular] + H+ [periplasm] → H+ [cytoplasm] + Adenosylcobalamin [periplasm]
   Genes: fig|222.441.peg.32 and fig|222.441.peg.5779
   MetaNetX MNXR95472

26. Glucose transport via diffusion (extracellular to periplasm)
   D-Glucose [extracellular] ⇌ D-Glucose [periplasm]
   MetaNetX MNXR100188

27. Rifampin transport via diffusion (extracellular to periplasm)
   Rifampin [extracellular] ⇌ Rifampin [periplasm]
   Genes: none (spontaneous)
   Rhea 35234, 35231; MetaNetX MNXR104014

28. Rifampin transport via TolC system
   H+ [periplasm] + Rifampin [periplasm] → H+ [cytoplasm] + Rifampin [extracellular]
   Genes: fig|222.441.peg.3185 and fig|222.441.peg.389 and fig|222.441.peg.3186
   MetaNetX MNXR104015

29. Novobiocin transport via TolC system
   Novobiocin [periplasm] + H+ [periplasm] → Novobiocin [extracellular] + H+ [cytoplasm]
   Genes: fig|222.441.peg.3185 and fig|222.441.peg.389 and fig|222.441.peg.3186
   MetaNetX MNXR102009

30. Novobiocin transport via diffusion (extracellular to periplasm)
   Novobiocin [extracellular] ⇌ Novobiocin [periplasm]
   Genes: none (spontaneous)
   Rhea 35178, 35176; MetaNetX MNXR102008

Genes: fig|222.441.peg.5675, fig|222.441.peg.32, fig|222.441.peg.5779, fig|222.441.peg.4631, fig|222.441.peg.5301, fig|222.441.peg.6157, fig|222.441.peg.1218, fig|222.441.peg.653, fig|222.441.peg.6405, fig|222.441.peg.6367, fig|222.441.peg.510, fig|222.441.peg.3185, fig|222.441.peg.389, fig|222.441.peg.3186